Cyanoamino acid metabolism in Desulfovibrio piezophilus (strain DSM 21447 / JCM 15486 / C1TLV30)
Subsystem of Path2Models BMID000000142056, a genome-scale metabolic model of Desulfovibrio piezophilus (strain DSM 21447 / JCM 15486 / C1TLV30). It holds 3 reactions and 6 genes.
The model assigns no subsystems; reactions are grouped by the KEGG pathway of their KEGG reaction, so a group may be only a fragment of its pathway. Arrows are two-way because the pipeline did not curate directions.

1. 5,10-Methylenetetrahydrofolate:glycine hydroxymethyltransferase (MNXR2619_i), EC 2.1.2.1
   (6R)-5,10-methylenetetrahydrofolate + H2O + glycine <-> L-serine + (6S)-5,6,7,8-tetrahydrofolate  (intracellular)
   Genes: BN4_11608 or BN4_10443

2. L-Asparagine amidohydrolase (MNXR842_i), EC 3.5.1.1, 3.5.1.38, 3.5.5.4
   NH4(+) + L-aspartate(1-) <-> L-asparagine zwitterion + H2O  (intracellular)
   Genes: BN4_12375 or BN4_12067 or BN4_12189 or BN4_12690

3. L-aspartate:ammonia ligase (AMP-forming) (MNXR844_i), EC 6.3.1.1, 6.3.5.4
   H(+) + diphosphate(3-) + AMP + L-asparagine zwitterion <-> NH4(+) + ATP + L-aspartate(1-)  (intracellular)
   Genes: BN4_12067 or BN4_12189 or BN4_12375 or BN4_12690

Genes: BN4_12375, BN4_12067, BN4_12189, BN4_12690, BN4_11608, BN4_10443